One subsystem of F_nucleatum_subsp_nucleatum (behzadk/ParaGEM), a genome-scale metabolic model of an organism or community that the file does not name: 8 reactions and 9 genes.
The model file names no subsystems; reactions are grouped by the subsystem or pathway that their identifiers have in BiGG, VMH, KEGG or MetaCyc, so a group may be only a fragment of its pathway.

1. Alanyl aminopeptidase (cys-gly), EC 3.4.13.18
   Cys-Gly + H2O → L-Cysteine + Glycine  (cytosol)
   Genes: AAL93903_1 or AAL94005_1 or AAL94271_1

2. Cysteine synthase  Thiosulfate, EC 2.5.1.47, 2.5.1.49, 4.2.99.8
   O-Acetyl-L-serine + Reduced thioredoxin + Thiosulfate ⇌ Acetate + L-Cysteine + H+ + Sulfite + Oxidized thioredoxin  (cytosol)
   Genes: AAL95416_1

3. Cysteine Desulfhydrase, EC 4.4.1.8
   L-Cysteine + H2O → Hydrogen sulfide + Ammonium + Pyruvate  (cytosol)
   Genes: AAL93860_1 or AAL94078_1 or AAL95612_1

4. Cysteine synthase, EC 2.5.1.65
   O-Acetyl-L-serine + Hydrogen sulfide → Acetate + L-Cysteine + H+  (cytosol)
   Genes: AAL95251_1 or AAL95416_1

5. Cysteine synthase, EC 2.5.1.47, 2.5.1.65
   O-Acetyl-L-serine + Hydrogen sulfide → Acetate + L-Cysteine  (cytosol)
   Genes: AAL95416_1

6. Sulfate adenyltransferase, EC 2.7.7.4
   ATP + GTP + H2O + Sulfate → Adenosine 5'-phosphosulfate + GDP + Phosphate + Diphosphate  (cytosol)
   Genes: AAL93681_1

7. Serine O-acetyltransferase, EC 2.3.1.30
   Acetyl-CoA + L-Serine ⇌ O-Acetyl-L-serine + CoA  (cytosol)

8. O-acetyl-L-serine sulfhydrylase, EC 2.5.1.47
   O-Acetyl-L-serine + Thiosulfate → Acetate + S-Sulfo-L-cysteine  (cytosol)
   Genes: AAL95416_1

Subsystem: Cysteine Metabolism